Bifidobacterium longum DJO10A (maitevs/proyecto_redes): Pyruvate metabolism
Organism: Bifidobacterium longum DJO10A
10 reactions and 11 genes.
The model file names no subsystems; reactions are grouped by the subsystem or pathway that their identifiers have in BiGG, VMH, KEGG or MetaCyc, so a group may be only a fragment of its pathway.

reaction | equation | compartment | EC | gene rule | PMID
AACGLYDH: Aldehyde dehydrogenase (aminoacetaldehyde, nad[c]) | Aminoacetaldehyde + H2O + NAD+ <=> Glycine + 2 H+ + NADH | cytosol | - | 6666666_58915_peg_919 | -
PPCr: Phosphoenolpyruvate carboxylase, reversible | H+ + Oxaloacetate + phosphate <=> CO2 + H2O + Phosphoenolpyruvate | cytosol | - | 6666666_58915_peg_1447 | -
ACKr: Acetate kinase | Acetate + ATP-energy <=> Acetyl phosphate + ADP | cytosol | 2.7.2.1, 2.7.2.15 | 6666666_58915_peg_759 | -
PTAr: Phosphotransacetylase | Acetyl-CoA + phosphate <=> Acetyl phosphate + CoA | cytosol | 2.3.1.8 | 6666666_58915_peg_758 | -
ALCD2x: Alcohol dehydrogenase (ethanol) | Ethanol + NAD+ <=> Acetaldehyde + H+ + NADH | cytosol | 1.1.1.1, 1.1.1.71 | 6666666_58915_peg_1765 | -
ACALD: Acetaldehyde dehydrogenase (acetylating) | Acetaldehyde + CoA + NAD+ <=> Acetyl-CoA + H+ + NADH | cytosol | 1.2.1.10 | 6666666_58915_peg_1765 | -
ACCOACL: Acetyl-CoA carbon-dioxide ligase ADP-forming | Acetyl-CoA + Carboxybiotin-carboxyl-carrier protein => Holocarboxylase (biotin covalent bound to Lys residue of apoC) + Malonyl-CoA | cytosol | - | 6666666_58915_peg_1691 and 6666666_58915_peg_1691 | -
AKGS: 2-Oxogluterate synthase | CO2 + NADH + Succinyl-CoA => 2-Oxoglutarate + CoA + NAD+ | cytosol | - | 6666666_58915_peg_861 | -
L_LACD: L-Lactate dehydrogenase, irreversible | 2 Ferricytochrome c + L-lactate => 2 Ferrocytochrome C + 2 H+ + Pyruvate | cytosol | - | 6666666_58915_peg_462 or 6666666_58915_peg_192 | -
PFL: Pyruvate formate lyase | CoA + Pyruvate => Acetyl-CoA + Formate | cytosol | 2.3.1.54 | 6666666_58915_peg_729 or 6666666_58915_peg_728 | -